Nitrogen cycle - Salmonella enterica subsp. enterica serovar Enteritidis EC20090193
KEGG pathway seno01310
Organism: Salmonella enterica subsp. enterica serovar Enteritidis EC20090193 (Prokaryotes > Bacteria > Enterobacteria > Salmonella)
The steps and any description are KEGG's general ones. This genome's genes are matched to them by orthology.
Class: Pathway map

[Dissimilatory nitrate reduction, nitrate => ammonia (module M00530, complete in this genome)]
Step 1: Nitrate => Nitrite. Nitrite + Acceptor + H2O <=> Nitrate + Reduced acceptor (R00798, EC 1.7.99.-). Catalysed by nitrate reductase / nitrite oxidoreductase, alpha subunit: narZ (AU37_06535), narZ (AU37_07630); nitrate reductase / nitrite oxidoreductase, beta subunit: narH (AU37_06540), narH (AU37_07625); nitrate reductase gamma subunit: narI (AU37_06550), narI (AU37_07615); nitrate reductase (cytochrome): AU37_11345; nitrate reductase (cytochrome), electron transfer subunit: napB (AU37_11330). Alternatively: Nitrate + Hydroquinone <=> Nitrite + Quinone + H2O (R09497, EC 1.7.5.1). Catalysed by nitrate reductase / nitrite oxidoreductase, alpha subunit: narZ; nitrate reductase / nitrite oxidoreductase, beta subunit: narH; nitrate reductase gamma subunit: narI. Alternatively: 2 Ferrocytochrome + Nitrate <=> 2 Ferricytochrome + Nitrite + H2O (R03071, EC 1.9.6.1). Catalysed by nitrate reductase (cytochrome): AU37_11345.
Step 2: Nitrite => Ammonia. Ammonia + 3 NAD+ + 2 H2O <=> Nitrite + 3 NADH + 3 H+ (R00787, EC 1.7.1.15). Catalysed by nitrite reductase (NADH) large subunit: AU37_17035; nitrite reductase (NADH) small subunit: nirD (AU37_17040). Alternatively: Ammonia + 2 H2O + 6 Ferricytochrome c <=> Nitrite + 6 Ferrocytochrome c + 6 H+ (R05712, EC 1.7.2.2). Catalysed by nitrite reductase (cytochrome c-552): nrfA (AU37_20925).

[Modules complete in this genome]
- Dissimilatory nitrate reduction, nitrate => ammonia (M00530)
